Mada106 (Talon-Jost/SynCom): 4,5-dichlorocatechol degradation
Organism: an organism or community that the file does not name
3 reactions and 6 genes.

reaction | equation | compartment | EC | gene rule | PMID
rxn02141_c0: 3-oxoadipate:NAD+ oxidoreductase | H+ + NADH + Maleylacetate -> NAD + 3-Oxoadipate | cytosol | 1.3.1.32 | gnl_DSMZ_unitig_0_quiver_consensus_1021417_1022877 or gnl_DSMZ_unitig_0_quiver_consensus_1032980_1034398 or gnl_DSMZ_unitig_0_quiver_consensus_1567961_1566486 or gnl_DSMZ_unitig_0_quiver_consensus_2459018_2457528 or gnl_DSMZ_unitig_0_quiver_consensus_2879809_2881311 or gnl_DSMZ_unitig_0_quiver_consensus_3071914_3070475 | -
rxn02142_c0: 3-oxoadipate:NADP+ oxidoreductase | H+ + NADPH + Maleylacetate -> NADP + 3-Oxoadipate | cytosol | 1.3.1.32 | gnl_DSMZ_unitig_0_quiver_consensus_1021417_1022877 or gnl_DSMZ_unitig_0_quiver_consensus_1032980_1034398 or gnl_DSMZ_unitig_0_quiver_consensus_1567961_1566486 or gnl_DSMZ_unitig_0_quiver_consensus_2459018_2457528 or gnl_DSMZ_unitig_0_quiver_consensus_2879809_2881311 or gnl_DSMZ_unitig_0_quiver_consensus_3071914_3070475 | -
rxn16086_c0: maleylacetate reductase | H+ + NADH + 5-Methylmaleylacetate -> NAD + 2-Methyl-3-oxoadipate | cytosol | 1.3.1.32 | gnl_DSMZ_unitig_0_quiver_consensus_1021417_1022877 or gnl_DSMZ_unitig_0_quiver_consensus_1032980_1034398 or gnl_DSMZ_unitig_0_quiver_consensus_1567961_1566486 or gnl_DSMZ_unitig_0_quiver_consensus_2459018_2457528 or gnl_DSMZ_unitig_0_quiver_consensus_2879809_2881311 or gnl_DSMZ_unitig_0_quiver_consensus_3071914_3070475 | -